# Carbapenem biosynthesis - Acinetobacter baumannii AB307-0294
KEGG pathway abb00332
Organism: Acinetobacter baumannii AB307-0294 (Prokaryotes > Bacteria > other Gammaproteobacteria > Acinetobacter)
Projected from a reference pathway through KEGG orthologs, so not all of it need apply to this organism.
Class: Metabolism > Biosynthesis of other secondary metabolites

Reactions:
- L-Glutamate => L-Glutamyl 5-phosphate. ATP + L-Glutamate <=> ADP + L-Glutamyl 5-phosphate (R00239, EC 2.7.2.11). Catalysed by glutamate 5-kinase: proB (ABBFA_00939).
- L-Glutamyl 5-phosphate => L-Glutamate 5-semialdehyde. L-Glutamate 5-semialdehyde + Orthophosphate + NADP+ <=> L-Glutamyl 5-phosphate + NADPH + H+ (R03313, EC 1.2.1.41). Catalysed by glutamate-5-semialdehyde dehydrogenase: proA (ABBFA_03019).
